1807752.0 (lanl/friendlyNets), a genome-scale metabolic model of Bacteroidales bacterium H4: subsystems with one or two reactions
The model file names no subsystems; reactions are grouped by the subsystem or pathway that their identifiers have in BiGG, VMH, KEGG or MetaCyc, so a group may be only a fragment of its pathway.

1. Isochorismate pyruvate-hydrolase, EC 3.3.2.1
   H2O + Isochorismate → Pyruvate + 2,3-Dihydroxy-2,3-dihydrobenzoate  (cytosol)
   Genes: MDA3822541.1 or MDA3821622.1
Subsystem: Biosynthesis of siderophore group nonribosomal peptides

1. sn-glycerol 3-phosphate:ubiquinone-8 oxidoreductase, EC 1.1.5.3, 1.1.99.5
   Glycerol-3-phosphate + Ubiquinone-8 → Glycerone-phosphate + Ubiquinol-8  (cytosol)
   Genes: MDA3821219.1
2. anaerobic glycerol-3-phosphate dehydrogenase, EC 1.1.5.3, 1.1.99.5
   Glycerol-3-phosphate + 2-Demethylmenaquinone 8 → Glycerone-phosphate + 2-Demethylmenaquinol 8  (cytosol)
   Genes: MDA3821219.1
Subsystem: glycerol-3-phosphate to cytochrome bo oxidase electron transfer

1. D-arabinose-5-phosphate aldose-ketose-isomerase, EC 5.3.1.13
   D-Arabinose5-phosphate ⇌ D-Ribulose5-phosphate  (cytosol)
   Genes: MDA3822059.1 or MDA3822542.1 or MDA3822387.1
Subsystem: superpathway of (Kdo)2-lipid A biosynthesis

1. D-arabinose aldose-ketose-isomerase, EC 5.3.1.3
   D-Arabinose ⇌ D-Ribulose  (cytosol)
   Genes: MDA3822173.1
Subsystem: D-arabinose degradation II

1. ATP:acetate phosphotransferase, EC 2.7.2.1, 2.7.2.15
   ATP + Acetate ⇌ Acetylphosphate + ADP  (cytosol)
   Genes: MDA3821058.1
2. acetyl-CoA:phosphate acetyltransferase, EC 2.3.1.8
   Phosphate + Acetyl-CoA ⇌ CoA + Acetylphosphate  (cytosol)
   Genes: MDA3822096.1 or MDA3821059.1
Subsystem: Taurine and hypotaurine metabolism

1. 2-deoxy-D-gluconate 3-dehydrogenase, EC 1.1.1.125
   2-Deoxy-D-gluconate + NAD ⇌ 3-Dehydro-2-deoxy-D-gluconate + NADH + H+  (cytosol)
   Genes: MDA3824285.1
2. 2-Deoxy-D-glucose 6-phosphate phosphohydrolase, EC 3.1.3.68
   2-Deoxy-D-glucose 6-phosphate + H2O → 2-Deoxy-D-glucose + Phosphate + H+  (cytosol)
   Genes: MDA3823917.1
Subsystem: 2-deoxy-D-glucose 6-phosphate degradation

1. (5-Glutamyl)-peptide:amino-acid 5-glutamyltransferase, EC 2.3.2.2
   L-3-Cyanoalanine + L-Glutamate ⇌ gamma-Glutamyl-beta-cyanoalanine + H2O  (cytosol)
   Genes: MDA3821278.1
Subsystem: Cyanoamino acid metabolism

1. L-Aspartate-4-semialdehyde hydro-lyase (adding pyruvate and cyclizing), EC 4.2.1.52
   L-Aspartate4-semialdehyde + Pyruvate → Dihydrodipicolinate + 2 H2O + H+  (cytosol)
   Genes: MDA3823982.1
Subsystem: L-lysine biosynthesis I

1. glycerol transport in/out via diffusion reversible
   Glycerol [cytosol] ⇌ Glycerol [extracellular space]
   Genes: MDA3821916.1
Subsystem: glycerol degradation I

1. D-Gluconate:NADP+ 5-oxidoreductase, EC 1.1.1.69
   GLCN + NADP ⇌ 5-Dehydrogluconate + NADPH + H+  (cytosol)
   Genes: MDA3823771.1
Subsystem: L-idonate degradation

1. Superoxide:superoxide oxidoreductase, EC 1.15.1.1
   O2 + H2O2 → 2 O2- + 2 H+  (cytosol)
   Genes: MDA3823920.1
Subsystem: superoxide radicals degradation

1. Choline sulfate sulfohydrolase, EC 3.1.6.6
   Choline sulfate + H2O → Choline + Sulfate + H+  (cytosol)
   Genes: MDA3824120.1 or MDA3823886.1 or MDA3821777.1
Subsystem: choline-O-sulfate degradation

1. heptosyltransferase I (LPS core synthesis), EC 2.4.-.-
   kdo2-lipid a + 3 H+ + ADP-L-glycero-D-manno-heptose → ADP + heptosyl-kdo2-lipidA  (cytosol)
2. heptosyltransferase II (LPS core synthesis), EC 2.-.-.-
   ADP-L-glycero-D-manno-heptose + heptosyl-kdo2-lipidA ⇌ heptosyl-heptosyl-kdo2-lipidA + ADP  (cytosol)
   Genes: MDA3822397.1
Subsystem: Lipid A-core biosynthesis (E. coli K-12)

1. F(1)-ATPase, EC 3.6.3.14, 7.1.2.2
   ADP [cytosol] + Phosphate [cytosol] + 4 H+ [extracellular space] ⇌ H2O [cytosol] + ATP [cytosol] + 3 H+ [cytosol]
   Genes: MDA3821773.1 or (MDA3821502.1 and (MDA3824092.1 or MDA3821872.1 or MDA3822400.1) and (MDA3824093.1 or MDA3821500.1 or MDA3821871.1) and (MDA3821873.1 or MDA3822399.1) and MDA3821501.1) or MDA3821775.1 or MDA3821774.1
Subsystem: ATP biosynthesis

1. 4-fumarylacetoacetate fumarylhydrolase, EC 3.7.1.2
   H+ + Fumarate + Acetoacetate ⇌ Fumarylacetoacetate + H2O  (cytosol)
   Genes: MDA3821479.1
2. L-tyrosine ammonia-lyase (trans-p-hydroxycinnamate-forming), EC 4.3.1.23, 4.3.1.25
   L-Tyrosine → 4-Coumarate + NH3  (cytosol)
Subsystem: Tyrosine metabolism

1. alanine racemase, EC 5.1.1.1
   L-Alanine ⇌ D-Alanine  (cytosol)
   Genes: MDA3822916.1 or MDA3823062.1 or MDA3821612.1
2. D-AlanineD-Alanine ligase (ADP-forming), EC 6.3.2.4
   ATP + 2 D-Alanine → ADP + Phosphate + H+ + Ala-Ala  (cytosol)
   Genes: MDA3823264.1
Subsystem: D-Alanine metabolism

1. D-lactate dehydrogenase, EC 1.1.-.-, 1.1.2.4, 1.1.5.-
   D-Lactate + Ubiquinone-8 → Pyruvate + Ubiquinol-8  (cytosol)
   Genes: MDA3821130.1
Subsystem: superpathway of methylglyoxal degradation

1. dihydronicotinamide adenine dinucleotide-coenzyme Q reductase, EC 1.6.5.2, 1.6.5.3, 1.6.5.9
   NADH + H+ + Ubiquinone-8 → NAD + Ubiquinol-8  (cytosol)
   Genes: MDA3823234.1
2. fumarate reductase complex (i.e. FRD, involved in anaerobic respiration, repressed in aerobic respiration), EC 1.3.5.1, 1.3.99.1
   Succinate + Ubiquinone-8 ⇌ Fumarate + Ubiquinol-8  (cytosol)
   Genes: MDA3822668.1 or MDA3822666.1 or MDA3822667.1
Subsystem: aerobic respiration I (cytochrome c)

1. fructoselysine 3-epimerase, EC 5.1.3.41
   psicoselysine ⇌ fructoselysine  (cytosol)
   Genes: MDA3823071.1
Subsystem: fructoselysine and psicoselysine degradation

1. succinyl-CoA:acetoacetate CoA-transferase, EC 2.8.3.5
   Succinyl-CoA + Acetoacetate ⇌ Succinate + Acetoacetyl-CoA  (cytosol)
   Genes: MDA3821766.1 and MDA3821767.1
2. (S)-3-hydroxy-3-methylglutaryl-CoA acetoacetate-lyase (acetyl-CoA-forming), EC 4.1.3.4
   Acetyl-CoA + Acetoacetate → HMG-CoA  (cytosol)
Subsystem: Synthesis and degradation of ketone bodies

1. ATP:selenide, water phosphotransferase, EC 2.7.9.3
   Selenide + H2O + ATP → Selenophosphate + Phosphate + AMP + 2 H+  (cytosol)
   Genes: MDA3824139.1
Subsystem: Selenocompound metabolism

1. pyruvic (cytochrome b1) dehydrogenase, EC 1.2.2.2, 1.2.5.1
   H2O + Pyruvate + Ubiquinone-8 → CO2 + Acetate + Ubiquinol-8  (cytosol)
   Genes: MDA3823910.1
Subsystem: pyruvate to cytochrome bo oxidase electron transfer

1. acyl-coenzyme A ligase, EC 6.2.1.3
   ATP + CoA + ocdca → PPi + AMP + H+ + strcoa  (cytosol)
   Genes: MDA3822228.1 or MDA3822925.1 or MDA3821412.1
2. acyl-coenzyme A ligase, EC 6.2.1.3
   ATP + CoA + Myristic acid → PPi + AMP + H+ + Myristoyl-CoA  (cytosol)
   Genes: MDA3822228.1 or MDA3822925.1 or MDA3821412.1
Subsystem: long-chain fatty acid activation

1. epsilon-Caprolactone lactonohydrolase, EC 3.1.1.-, 3.1.1.17
   2-Oxepanone + H2O ⇌ 6-Hydroxyhexanoate + H+  (cytosol)
   Genes: MDA3822321.1
Subsystem: Caprolactam degradation

1. UDPglucose:D-glucose-6-phosphate 1-alpha-D-glucosyltransferase, EC 2.4.1.15
   UDP-glucose + D-glucose-6-phosphate ⇌ UDP + Trehalose 6-phosphate  (cytosol)
   Genes: MDA3824172.1
Subsystem: trehalose biosynthesis I

1. UDP-N-acetylmuramoyl-L-alanine:D-glutamate ligase(ADP-forming), EC 6.3.2.9
   D-Glutamate + UDP-N-acetylmuramoyl-L-alanine + ATP → ADP + Phosphate + H+ + UDP-N-acetylmuramoyl-L-alanyl-D-glutamate  (cytosol)
   Genes: MDA3823563.1
Subsystem: D-Glutamine and D-glutamate metabolism

1. 3-aminopropanal:NAD+ oxidoreductase, EC 1.2.1.-, 1.2.1.19, 1.2.1.3
   beta-Alanine + NADH + 2 H+ ⇌ 3-Aminopropanal + H2O + NAD  (cytosol)
   Genes: MDA3824290.1
Subsystem: beta-Alanine metabolism

1. 4-Nitrophenyl phosphate phosphohydrolase, EC 3.1.3.1, 3.1.3.2, 3.1.3.41
   4-Nitrophenyl phosphate + H2O → PNP + Phosphate  (cytosol)
   Genes: MDA3823014.1 or MDA3821247.1
Subsystem: Aminobenzoate degradation

1. (S)-dihydroorotate:quinone oxidoreductase, EC 1.3.3.1, 1.3.5.2
   S-Dihydroorotate + Ubiquinone-8 → Orotate + Ubiquinol-8  (cytosol)
   Genes: MDA3823057.1
Subsystem: superpathway of histidine, purine, and pyrimidine biosynthesis

1. L-alanyl-gamma-glutamate epimerase, EC 5.1.1.-, 5.1.1.20
   L-alanine-D-glutamate ⇌ L-alanine-L-glutamate  (cytosol)
   Genes: MDA3824279.1
Subsystem: muropeptide degradation

1. ATP:Sedoheptulose 7-phosphate 1-phosphotransferase, EC 2.7.1.11
   ATP + Sedoheptulose7-phosphate → ADP + H+ + Sedoheptulose 1,7-bisphosphate  (cytosol)
   Genes: MDA3821417.1 or MDA3823722.1 or MDA3822058.1
Subsystem: sedoheptulose bisphosphate bypass

1. dTDP-4-amino-4,6-dideoxy-D-galactose:2-oxoglutarate aminotransferase, EC 2.6.1.-, 2.6.1.33, 2.6.1.59
   dTDP-4-amino-4,6-dideoxy-D-galactose + 2-Oxoglutarate ⇌ L-Glutamate + dTDP-4-oxo-6-deoxy-D-glucose  (cytosol)
   Genes: MDA3823486.1
Subsystem: enterobacterial common antigen biosynthesis

1. trimethylamine-corrinoid protein Co-methyltransferase, EC 2.1.1.250
   (CH3)3N + MttC-Proteins + H+ ⇌ (CH3)2NH + Methylated-MttC-Proteins  (cytosol)
   Genes: MDA3823141.1
Subsystem: methanogenesis from trimethylamine

1. thiamin phosphate synthase, EC 2.5.1.3
   (2R,5Z)-4-methyl-5-[2-(phosphonatooxy)ethylidene]-2,5-dihydro-1,3-thiazole-2-carboxylate + 2 H+ + 4-Amino-2-methyl-5-diphosphomethylpyrimidine → CO2 + PPi + Thiamine phosphate  (cytosol)
   Genes: MDA3823991.1 or MDA3823989.1
Subsystem: thiamine diphosphate biosynthesis I (E. coli)

1. thiazole synthase, EC 2.8.1.10
   C-terminal Gly-Gly residue + 2 H2O + H+ + (2R,5Z)-4-methyl-5-[2-(phosphonatooxy)ethylidene]-2,5-dihydro-1,3-thiazole-2-carboxylate → 1-deoxy-D-xylulose5-phosphate + Iminoglycine + C-terminal Gly-NH-CH(2)-C(O)SH residue  (cytosol)
   Genes: MDA3823988.1
Subsystem: thiazole biosynthesis II (aerobic bacteria)

1. pyruvate:NAD+ 2-oxidoreductase (CoA-acetylating), EC 1.2.1.-, 1.2.1.M10, 1.2.4.1
   NAD + CoA + Pyruvate → NADH + CO2 + Acetyl-CoA  (cytosol)
   Genes: MDA3822126.1
Subsystem: pyruvate fermentation to acetate and lactate I

1. rxn43581_c0, EC 1.17.7.3
   Oxidized-flavodoxins + H2O + 1-Hydroxy-2-methyl-2-butenyl 4-diphosphate ⇌ Reduced-flavodoxins + 2 H+ + 2-C-methyl-D-erythritol2-4-cyclodiphosphate  (cytosol)
   Genes: MDA3822895.1
Subsystem: methylerythritol phosphate pathway I

1. UDP-2-acetamido-2,6-dideoxy-beta-L-talose 2-epimerase, EC 5.1.3.28
   UDP-2-acetamido-2,6-dideoxy-beta-L-talose ⇌ UDP-2-acetamido-2,6-dideoxy-L-galactose(2-)  (cytosol)
   Genes: MDA3824088.1
Subsystem: UDP-N-acetyl-beta-L-fucosamine biosynthesis

1. octanoyl:GcvH transferase, EC 2.3.1.181
   Gcv-H + Octanoyl-ACP ⇌ N(6)-octanoyl-L-lysine residue + H+ + ACP  (cytosol)
   Genes: MDA3823060.1
Subsystem: lipoate biosynthesis and incorporation III (Bacillus)

1. maltodextrin phosphorylase, EC 2.4.1.1
   Phosphate + Maltotetraose → Glucose-1-phosphate + Amylotriose  (cytosol)
   Genes: MDA3824313.1 or MDA3822625.1 or MDA3823230.1
Subsystem: glycogen degradation I

1. carbamate hydro-lyase, EC 3.5.1.110, 4.2.1.104
   Carbamate + 2 H+ → CO2 + NH3  (cytosol)
Subsystem: Nitrogen metabolism

1. rxn02989
   2-Amino-3-carboxymuconate semialdehyde → H2O + Quinolinate  (cytosol)
Subsystem: Tryptophan metabolism

1. RXN-8243
   H2O2 + 2-Oxo-6-aminocaproate → 5-Aminopentanoate + H2O + CO2  (cytosol)
Subsystem: L-lysine degradation VII

1. Farnesyl diphosphate:Isopentenyl diphosphate farnesyl cistransferase, EC 2.5.1.-
   Isopentenyldiphosphate + Farnesyldiphosphate → trans,trans,cis-Geranylgeranyl diphosphate + PPi + H+  (cytosol)
Subsystem: rubber biosynthesis

1. S-Adenosyl-L-methionine:8-amino-7-oxononanoate aminotransferase, EC 2.6.1.62
   8-Amino-7-oxononanoate + S-Adenosyl-L-methionine → 7-8-Diaminononanoate + S-Adenosyl-4-methylthio-2-oxobutanoate  (cytosol)
2. 7,8-Diaminononanoate:carbon-dioxide cyclo-ligase, EC 6.3.3.3
   ATP + CO2 + 7-8-Diaminononanoate → ADP + Phosphate + 3 H+ + Dethiobiotin  (cytosol)
Subsystem: Biotin metabolism

1. pyridoxal 5'-phosphate synthase (glutamine hydrolyzing), EC 4.3.3.6
   L-Glutamine + ribose-5-phosphate + Glyceraldehyde3-phosphate → 3 H2O + Phosphate + Pyridoxal phosphate + L-Glutamate + H+  (cytosol)
Subsystem: pyridoxal 5'-phosphate biosynthesis II

1. rxn45106_c0, EC 2.6.1.58
   Pyruvate + L-Histidine → L-Alanine  (cytosol)
Subsystem: L-histidine degradation V

1. phosphate:oxaloacetate carboxy-lyase (phosphorylating), EC 4.1.1.31
   Phosphate + Oxaloacetate → Phosphoenolpyruvate + H2CO3  (cytosol)
Subsystem: mixed acid fermentation

1. rxn41492_c0
   Dehydroalanine → 2-iminiopropanoate  (cytosol)
2. rxn44493_c0
   H2O + 2-iminiopropanoate → NH3 + Pyruvate  (cytosol)
Subsystem: L-methionine biosynthesis I

1. rxn47875_c0
   L-Cysteine → H+ + H2S + Dehydroalanine  (cytosol)
Subsystem: L-cysteine degradation II